One subsystem of AGORA2 Sarcina nov ERR1022421, a genome-scale metabolic model of Sarcina nov ERR1022421, version 2.01: 10 reactions and 13 genes.

1. 3,4-Dihydroxy-2-butanone-4-phosphate synthase, EC 4.1.99.12
   D-ribulose 5-phosphate(2-) => 3,4-dihydroxy-2-butanone 4-phosphate + Formate + H+  (cytosol)
   Genes: ERR1022421.contigs.RAST.CDS.161 and ERR1022421.contigs.RAST.CDS.161

2. riboflavin synthase, EC 2.5.1.9
   4-(1-D-Ribitylamino)-5-aminouracil + 3,4-dihydroxy-2-butanone 4-phosphate => 6,7-Dimethyl-8-(1-D-ribityl)lumazine + 2 H2O + phosphate  (cytosol)
   Genes: ERR1022421.contigs.RAST.CDS.162

3. riboflavin synthase, EC 2.5.1.9
   2 6,7-Dimethyl-8-(1-D-ribityl)lumazine => 4-(1-D-Ribitylamino)-5-aminouracil + Riboflavin  (cytosol)
   Genes: ERR1022421.contigs.RAST.CDS.160

4. Riboflavin Kinase, EC 2.7.1.26
   ATP + Riboflavin => ADP + FMN + H+  (cytosol)
   Genes: (ERR1022421.contigs.RAST.CDS.4037 or ERR1022421.contigs.RAST.CDS.6035 or ERR1022421.contigs.RAST.CDS.2282) and (ERR1022421.contigs.RAST.CDS.4037 or ERR1022421.contigs.RAST.CDS.6035 or ERR1022421.contigs.RAST.CDS.2282)

5. FMN Adenylyltransferase, EC 2.7.7.2
   ATP + FMN + H+ => FAD + Diphosphate  (cytosol)
   Genes: (ERR1022421.contigs.RAST.CDS.2282 or ERR1022421.contigs.RAST.CDS.6035 or ERR1022421.contigs.RAST.CDS.4037) and (ERR1022421.contigs.RAST.CDS.4037 or ERR1022421.contigs.RAST.CDS.6035 or ERR1022421.contigs.RAST.CDS.2282)

6. GTP cyclohydrolase II, EC 3.5.4.25
   GTP + 3 H2O => 2,5-Diamino-6-hydroxy-4-(5-phosphoribosylamino)-pyrimidine + Formate + 2 H+ + Diphosphate  (cytosol)
   Genes: ERR1022421.contigs.RAST.CDS.161

7. diaminohydroxyphosphoribosylaminopyrimidine deaminase, EC 3.5.4.26
   2,5-Diamino-6-hydroxy-4-(5-phosphoribosylamino)-pyrimidine + H2O + H+ => 5-Amino-6-(5-phosphoribosylamino)uracil + Ammonium  (cytosol)
   Genes: ERR1022421.contigs.RAST.CDS.159 and ERR1022421.contigs.RAST.CDS.159

8. 5-amino-6-(5-phosphoribosylamino)uracil reductase, EC 1.1.1.193
   5-Amino-6-(5-phosphoribosylamino)uracil + H+ + NADPH => 5-Amino-6-(5-phosphoribitylamino)uracil + NADP+  (cytosol)
   Genes: ERR1022421.contigs.RAST.CDS.159

9. GTP diphosphokinase, EC 2.7.6.5
   ATP + GTP => AMP + Guanosine 3-diphosphate 5-triphosphate + H+  (cytosol)
   Genes: (ERR1022421.contigs.RAST.CDS.6272 or ERR1022421.contigs.RAST.CDS.3044) or (ERR1022421.contigs.RAST.CDS.1899 or ERR1022421.contigs.RAST.CDS.3727 or ERR1022421.contigs.RAST.CDS.6180)

10. 5-Nucleotidase (dTMP), EC 3.1.3.35, 3.1.3.5, 3.1.3.89
   H2O + NMN => phosphate + N-Ribosylnicotinamide  (cytosol)
   Genes: ERR1022421.contigs.RAST.CDS.2952

Genes: ERR1022421.contigs.RAST.CDS.159, ERR1022421.contigs.RAST.CDS.161, ERR1022421.contigs.RAST.CDS.2282, ERR1022421.contigs.RAST.CDS.6035, ERR1022421.contigs.RAST.CDS.4037, ERR1022421.contigs.RAST.CDS.6272, ERR1022421.contigs.RAST.CDS.3044, ERR1022421.contigs.RAST.CDS.1899, ERR1022421.contigs.RAST.CDS.3727, ERR1022421.contigs.RAST.CDS.6180, ERR1022421.contigs.RAST.CDS.2952, ERR1022421.contigs.RAST.CDS.162, ERR1022421.contigs.RAST.CDS.160

Subsystem: Vitamin B2 metabolism